# Cardiolipin Biosynthesis CL(8:0/21:0/22:0/a-25:0) (SMP0252857)

Organism: Homo sapiens
Category: Metabolite Pathway / Metabolic

## Summary
Cardiolipin (CL) is an important component of the inner mitochondrial membrane where it constitutes about 20% of the total lipid composition. It is essential for the optimal function of numerous enzymes that are involved in mitochondrial energy metabolism (Wikipedia). Cardiolipin biosynthesis occurs mainly in the mitochondria, but there also exists an alternative synthesis route for CDP-diacylglycerol that takes place in the endoplasmic reticulum. This second route may supplement this pathway. All membrane-localized enzymes are coloured dark green in the image. First, dihydroxyacetone phosphate (or glycerone phosphate) from glycolysis is used by the cytosolic enzyme glycerol-3-phosphate dehydrogenase [NAD(+)] to synthesize sn-glycerol 3-phosphate. Second, the mitochondrial outer membrane enzyme glycerol-3-phosphate acyltransferase esterifies an acyl-group to the sn-1 position of sn-glycerol 3-phosphate to form 1-acyl-sn-glycerol 3-phosphate (lysophosphatidic acid or LPA). Third, the enzyme 1-acyl-sn-glycerol-3-phosphate acyltransferase converts LPA into phosphatidic acid (PA or 1,2-diacyl-sn-glycerol 3-phosphate) by esterifying an acyl-group to the sn-2 position of the glycerol backbone. PA is then transferred to the inner mitochondrial membrane to continue cardiolipin synthesis. Fourth, magnesium-dependent phosphatidate cytidylyltransferase catalyzes the conversion of PA into CDP-diacylglycerol. Fifth, CDP-diacylglycerol--glycerol-3-phosphate 3-phosphatidyltransferase synthesizes phosphatidylglycerophosphate (PGP). Sixth, phosphatidylglycerophosphatase and protein-tyrosine phosphatase dephosphorylates PGP to form phosphatidylglycerol (PG). Last, cardiolipin synthase catalyzes the synthesis of cardiolipin by transferring a phosphatidyl group from a second CDP-diacylglycerol to PG. It requires a divalent metal cation cofactor.

## Proteins
Glycerol-3-phosphate dehydrogenase [NAD(+)], cytoplasmic (GPD1, P21695); 1-Acyl-sn-glycerol-3-phosphate acyltransferase epsilon (AGPAT5, Q9NUQ2); Phosphatidate cytidylyltransferase 2 (CDS2, O95674); CDP-diacylglycerol--glycerol-3-phosphate 3-phosphatidyltransferase, mitochondrial (PGS1, Q32NB8); Phosphatidylglycerophosphatase and protein-tyrosine phosphatase 1 (PTPMT1, Q8WUK0); Cardiolipin synthase (CRLS1, Q9UJA2); Glycerol-3-phosphate acyltransferase

## Genes in the diagram
GPAM

## Metabolites
Coenzyme A; Cytidine monophosphate; Cytidine triphosphate; Dihydroxyacetone phosphate; Glycerol 3-phosphate; Heneicosanoyl-CoA; Hydrogen Ion; LysoPA(8:0/0:0); NAD; NADH; Octanoyl-CoA; PA(8:0/21:0); PG(16:0/16:0); Phosphate; Pyrophosphate; Water

## Reactions among these elements
1. Dihydroxyacetone phosphate + NADH => Glycerol 3-phosphate + NAD; catalyst: Glycerol-3-phosphate dehydrogenase [NAD(+)], cytoplasmic (GPD1)
2. Octanoyl-CoA + Glycerol 3-phosphate => Coenzyme A + LysoPA(8:0/0:0); catalyst: Glycerol-3-phosphate acyltransferase (GPAM)

## References
PMID 16678169, PMID 21173190, PMID 22409430, PMID 16460752, PMID 24549054, PMID 7772607, PMID 14702039, PMID 17974005